# Biosynthesis of cofactors - Serratia nematodiphila (part 2 of 2)
KEGG pathway snem01240
Organism: Serratia nematodiphila (Prokaryotes > Bacteria > Enterobacteria > Serratia)
Derived from the reference map by orthology, which does not show that the pathway is active here.

Lipoic acid biosynthesis, plants and bacteria, octanoyl-ACP => dihydrolipoyl-E2/H (module M00881, complete in this genome)
(3) From the substrate of step 1: Octanoyl-[acp] => [Glycine cleavage system H]-N6-octanoyl-L-lysine. Octanoyl-[acp] + Glycine cleavage system H <=> [Glycine cleavage system H]-N6-octanoyl-L-lysine + Acyl-carrier protein (R12428, EC 2.3.1.181). Catalysed by lipoyl(octanoyl) transferase: lipB.
(4) [Glycine cleavage system H]-N6-octanoyl-L-lysine => Dihydrolipoylprotein. [Glycine cleavage system H]-N6-octanoyl-L-lysine + [Fe-S] cluster scaffold protein carrying a [4Fe-4S]2+ cluster + 2 S-Adenosyl-L-methionine + 2 Reduced [2Fe-2S] ferredoxin + 8 H+ <=> Dihydrolipoylprotein + [Fe-S] cluster scaffold protein + 2 Hydrogen sulfide + 4 Fe2+ + 2 L-Methionine + 2 5'-Deoxyadenosine + 2 Oxidized [2Fe-2S] ferredoxin (R12424, EC 2.8.1.8). Catalysed by lipoyl synthase: lipA.

Glutathione biosynthesis, glutamate => glutathione (module M00118, complete in this genome)
(1) L-Glutamate => gamma-L-Glutamyl-L-cysteine. ATP + L-Glutamate + L-Cysteine <=> ADP + Orthophosphate + gamma-L-Glutamyl-L-cysteine (R00894, EC 6.3.2.2). Catalysed by glutamate---cysteine ligase: gshA (NLX84_03920).
(2) gamma-L-Glutamyl-L-cysteine => Glutathione. ATP + gamma-L-Glutamyl-L-cysteine + Glycine <=> ADP + Orthophosphate + Glutathione (R00497, EC 6.3.2.3). Catalysed by glutathione synthase: gshB (NLX84_20970).

Heme biosynthesis, plants and bacteria, glutamate => heme (module M00121, partly present)
(1) L-Glutamate => L-Glutamyl-tRNA(Glu). tRNA(Glu) + L-Glutamate + ATP <=> L-Glutamyl-tRNA(Glu) + Diphosphate + AMP (R05578, EC 6.1.1.17). Catalysed by glutamyl-tRNA synthetase: gltX (NLX84_17780).
(2) L-Glutamyl-tRNA(Glu) => (S)-4-Amino-5-oxopentanoate. L-Glutamyl-tRNA(Glu) + NADPH + H+ <=> (S)-4-Amino-5-oxopentanoate + tRNA(Glu) + NADP+ (R04109, EC 1.2.1.70). Catalysed by glutamyl-tRNA reductase: hemA (NLX84_10135).
(3) (S)-4-Amino-5-oxopentanoate => 5-Aminolevulinate. Reaction R02272. No gene is listed for this step.
(4) 5-Aminolevulinate => Porphobilinogen. 2 5-Aminolevulinate <=> Porphobilinogen + 2 H2O (R00036, EC 4.2.1.24). Catalysed by porphobilinogen synthase: hemB (NLX84_01000).
(5) Porphobilinogen => Hydroxymethylbilane. 4 Porphobilinogen + H2O <=> Hydroxymethylbilane + 4 Ammonia (R00084, EC 2.5.1.61). Catalysed by hydroxymethylbilane synthase: hemC (NLX84_00650).
(6) Hydroxymethylbilane => Uroporphyrinogen III. Hydroxymethylbilane <=> Uroporphyrinogen III + H2O (R03165, EC 4.2.1.75). Catalysed by uroporphyrinogen-III synthase: hemD (NLX84_00645).
(7) Uroporphyrinogen III => Coproporphyrinogen III. Uroporphyrinogen III <=> Coproporphyrinogen III + 4 CO2 (R03197, EC 4.1.1.37). Catalysed by uroporphyrinogen decarboxylase: hemE (NLX84_01230).
(8) Coproporphyrinogen III => Protoporphyrinogen IX. Coproporphyrinogen III + 2 S-Adenosyl-L-methionine <=> Protoporphyrinogen IX + 2 CO2 + 2 L-Methionine + 2 5'-Deoxyadenosine (R06895, EC 1.3.98.3). Catalysed by oxygen-independent coproporphyrinogen III oxidase: NLX84_12195, hemN (NLX84_24685).
(9) Protoporphyrinogen IX => Protoporphyrin. Protoporphyrinogen IX + 3 Quinone <=> Protoporphyrin + 3 Hydroquinone (R09489, EC 1.3.5.3). Catalysed by menaquinone-dependent protoporphyrinogen oxidase: hemG (NLX84_01055).
(10) Protoporphyrin => Heme. Protoporphyrin + Fe2+ <=> Heme + 2 H+ (R00310, EC 4.98.1.1). Catalysed by protoporphyrin/coproporphyrin ferrochelatase: hemH (NLX84_05355).

Menaquinone biosynthesis, chorismate (+ polyprenyl-PP) => menaquinol (module M00116, partly present)
(1) Chorismate <=> Isochorismate. Reaction R01717. No gene is listed for this step.
(2) Isochorismate => 2-Succinyl-5-enolpyruvyl-6-hydroxy-3-cyclohexene-1-carboxylate. Isochorismate + 2-Oxoglutarate <=> 2-Succinyl-5-enolpyruvyl-6-hydroxy-3-cyclohexene-1-carboxylate + CO2 (R08165, EC 2.2.1.9). Catalysed by 2-succinyl-5-enolpyruvyl-6-hydroxy-3-cyclohexene-1-carboxylate synthase: menD (NLX84_17020).
(3) 2-Succinyl-5-enolpyruvyl-6-hydroxy-3-cyclohexene-1-carboxylate => (1R,6R)-6-Hydroxy-2-succinylcyclohexa-2,4-diene-1-carboxylate. 2-Succinyl-5-enolpyruvyl-6-hydroxy-3-cyclohexene-1-carboxylate <=> (1R,6R)-6-Hydroxy-2-succinylcyclohexa-2,4-diene-1-carboxylate + Pyruvate (R08166, EC 4.2.99.20). Catalysed by 2-succinyl-6-hydroxy-2,4-cyclohexadiene-1-carboxylate synthase: menH (NLX84_17015).
(4) (1R,6R)-6-Hydroxy-2-succinylcyclohexa-2,4-diene-1-carboxylate => 2-Succinylbenzoate. 2-Succinylbenzoate + H2O <=> (1R,6R)-6-Hydroxy-2-succinylcyclohexa-2,4-diene-1-carboxylate (R04031, EC 4.2.1.113). Catalysed by o-succinylbenzoate synthase: menC (NLX84_17005).
(5) 2-Succinylbenzoate => 2-Succinylbenzoyl-CoA. ATP + 2-Succinylbenzoate + CoA <=> AMP + Diphosphate + 2-Succinylbenzoyl-CoA (R04030, EC 6.2.1.26). Catalysed by o-succinylbenzoate---CoA ligase: menE (NLX84_17000).
(6) 2-Succinylbenzoyl-CoA => 1,4-Dihydroxy-2-naphthoyl-CoA. 2-Succinylbenzoyl-CoA <=> 1,4-Dihydroxy-2-naphthoyl-CoA + H2O (R07263, EC 4.1.3.36). Catalysed by naphthoate synthase: menB (NLX84_17010).
(7) 1,4-Dihydroxy-2-naphthoyl-CoA => 1,4-Dihydroxy-2-naphthoate. 1,4-Dihydroxy-2-naphthoyl-CoA + H2O <=> 1,4-Dihydroxy-2-naphthoate + CoA (R07262, EC 3.1.2.28). Catalysed by 1,4-dihydroxy-2-naphthoyl-CoA hydrolase: menI (NLX84_11105).
(8) 1,4-Dihydroxy-2-naphthoate + all-trans-Polyprenyl diphosphate => Demethylmenaquinol. all-trans-Polyprenyl diphosphate + 1,4-Dihydroxy-2-naphthoate <=> Demethylmenaquinol + Diphosphate + CO2 (R10757, EC 2.5.1.74). Catalysed by 1,4-dihydroxy-2-naphthoate polyprenyltransferase: NLX84_24295.
(9) Demethylmenaquinol => Menaquinol. Demethylmenaquinol + S-Adenosyl-L-methionine <=> Menaquinol + S-Adenosyl-L-homocysteine (R09736, EC 2.1.1.163). Catalysed by demethylmenaquinone methyltransferase / 2-methoxy-6-polyprenyl-1,4-benzoquinol methylase: ubiE.

Pimeloyl-ACP biosynthesis, BioC-BioH pathway, malonyl-ACP => pimeloyl-ACP (module M00572, partly present)
(1) Malonyl-[acyl-carrier protein] => Malonyl-[acp] methyl ester. S-Adenosyl-L-methionine + Malonyl-[acyl-carrier protein] <=> S-Adenosyl-L-homocysteine + Malonyl-[acp] methyl ester (R09543, EC 2.1.1.197). Catalysed by malonyl-CoA O-methyltransferase: bioC (NLX84_06420).
(2) Malonyl-[acp] methyl ester => 3-Ketoglutaryl-[acp] methyl ester. Malonyl-[acp] methyl ester + Malonyl-[acyl-carrier protein] <=> 3-Ketoglutaryl-[acp] methyl ester + CO2 + Acyl-carrier protein (R10115, EC 2.3.1.179, 2.3.1.41). Catalysed by 3-oxoacyl-[acyl-carrier-protein] synthase I: fabB (NLX84_17425); 3-oxoacyl-[acyl-carrier-protein] synthase II: fabF (NLX84_08715), fabF (NLX84_09410), NLX84_20065.
(3) 3-Ketoglutaryl-[acp] methyl ester => 3-Hydroxyglutaryl-[acp] methyl ester. 3-Ketoglutaryl-[acp] methyl ester + NADPH + H+ <=> 3-Hydroxyglutaryl-[acp] methyl ester + NADP+ (R10116, EC 1.1.1.100). Catalysed by 3-oxoacyl-[acyl-carrier protein] reductase: NLX84_02775, fabG (NLX84_09400), NLX84_15260, NLX84_19360, NLX84_22555.
(4) 3-Hydroxyglutaryl-[acp] methyl ester => Enoylglutaryl-[acp] methyl ester. 3-Hydroxyglutaryl-[acp] methyl ester <=> Enoylglutaryl-[acp] methyl ester + H2O (R10117, EC 4.2.1.59). Catalysed by 3-hydroxyacyl-[acyl-carrier-protein] dehydratase: fabZ (NLX84_12115), fabZ (NLX84_19625).
(5) Enoylglutaryl-[acp] methyl ester => Glutaryl-[acp] methyl ester. Reaction R10118. No gene is listed for this step.
(6) Glutaryl-[acp] methyl ester => 3-Ketopimeloyl-[acp] methyl ester. Glutaryl-[acp] methyl ester + Malonyl-[acyl-carrier protein] <=> 3-Ketopimeloyl-[acp] methyl ester + CO2 + Acyl-carrier protein (R10119, EC 2.3.1.179, 2.3.1.41). Catalysed by 3-oxoacyl-[acyl-carrier-protein] synthase I: fabB; 3-oxoacyl-[acyl-carrier-protein] synthase II: fabF, NLX84_20065.
(7) 3-Ketopimeloyl-[acp] methyl ester => 3-Hydroxypimeloyl-[acp] methyl ester. 3-Ketopimeloyl-[acp] methyl ester + NADPH + H+ <=> 3-Hydroxypimeloyl-[acp] methyl ester + NADP+ (R10120, EC 1.1.1.100). Catalysed by 3-oxoacyl-[acyl-carrier protein] reductase: NLX84_02775, fabG, NLX84_15260, NLX84_19360, NLX84_22555.
(8) 3-Hydroxypimeloyl-[acp] methyl ester => Enoylpimeloyl-[acp] methyl ester. 3-Hydroxypimeloyl-[acp] methyl ester <=> Enoylpimeloyl-[acp] methyl ester + H2O (R10121, EC 4.2.1.59). Catalysed by 3-hydroxyacyl-[acyl-carrier-protein] dehydratase: fabZ.
(9) Enoylpimeloyl-[acp] methyl ester => Pimeloyl-[acyl-carrier protein] methyl ester. Reaction R10122. No gene is listed for this step.
(10) Pimeloyl-[acyl-carrier protein] methyl ester => Pimeloyl-[acyl-carrier protein]. Pimeloyl-[acyl-carrier protein] methyl ester + H2O <=> Pimeloyl-[acyl-carrier protein] + Methanol (R09725, EC 3.1.1.85). Catalysed by pimeloyl-[acyl-carrier protein] methyl ester esterase: bioH (NLX84_23520).

Siroheme biosynthesis, glutamyl-tRNA => siroheme (module M00846, partly present)
(1) L-Glutamyl-tRNA(Glu) => (S)-4-Amino-5-oxopentanoate. Reaction R04109 (hemA), as in step 2 of module M00121.
(2) (S)-4-Amino-5-oxopentanoate => 5-Aminolevulinate. Reaction R02272. No gene is listed for this step.
(3) 5-Aminolevulinate => Porphobilinogen. Reaction R00036 (hemB), as in step 4 of module M00121.
(4) Porphobilinogen => Hydroxymethylbilane. Reaction R00084 (hemC), as in step 5 of module M00121.
(5) Hydroxymethylbilane => Uroporphyrinogen III. Reaction R03165 (hemD), as in step 6 of module M00121.
(6) Uroporphyrinogen III => Precorrin 2. 2 S-Adenosyl-L-methionine + Uroporphyrinogen III <=> 2 S-Adenosyl-L-homocysteine + Precorrin 2 (R03194, EC 2.1.1.107). Catalysed by uroporphyrin-III C-methyltransferase / precorrin-2 dehydrogenase / sirohydrochlorin ferrochelatase: cysG (NLX84_03725); uroporphyrin-III C-methyltransferase: hemX (NLX84_00640).
(7) Precorrin 2 => Sirohydrochlorin. Precorrin 2 + NAD+ <=> Sirohydrochlorin + NADH + H+ (R03947, EC 1.3.1.76). Catalysed by uroporphyrin-III C-methyltransferase / precorrin-2 dehydrogenase / sirohydrochlorin ferrochelatase: cysG.
(8) Sirohydrochlorin => Siroheme. Siroheme + 2 H+ <=> Fe2+ + Sirohydrochlorin (R02864, EC 4.99.1.4). Catalysed by uroporphyrin-III C-methyltransferase / precorrin-2 dehydrogenase / sirohydrochlorin ferrochelatase: cysG.

Pyridoxal phosphate biosynthesis, erythrose-4P => pyridoxal-P (module M00124, partly present)
(1) D-Erythrose 4-phosphate <=> 4-Phospho-D-erythronate. D-Erythrose 4-phosphate + NAD+ + H2O <=> 4-Phospho-D-erythronate + NADH + H+ (R01825, EC 1.2.1.72). Catalysed by D-erythrose 4-phosphate dehydrogenase: epd (NLX84_20590).
(2) 4-Phospho-D-erythronate <=> 2-Oxo-3-hydroxy-4-phosphobutanoate. 4-Phospho-D-erythronate + NAD+ <=> 2-Oxo-3-hydroxy-4-phosphobutanoate + NADH + H+ (R04210, EC 1.1.1.290). Catalysed by erythronate-4-phosphate dehydrogenase: pdxB (NLX84_17305).
(3) 2-Oxo-3-hydroxy-4-phosphobutanoate <=> O-Phospho-4-hydroxy-L-threonine. Reaction R05085. No gene is listed for this step.
(4) O-Phospho-4-hydroxy-L-threonine => 2-Amino-3-oxo-4-phosphonooxybutyrate. O-Phospho-4-hydroxy-L-threonine + NAD+ <=> 2-Amino-3-oxo-4-phosphonooxybutyrate + NADH + H+ (R05681, EC 1.1.1.262). Catalysed by 4-hydroxythreonine-4-phosphate dehydrogenase: pdxA (NLX84_03295).
(5) 2-Amino-3-oxo-4-phosphonooxybutyrate => 3-Amino-2-oxopropyl phosphate. 2-Amino-3-oxo-4-phosphonooxybutyrate <=> 3-Amino-2-oxopropyl phosphate + CO2 (R07406, EC 1.1.1.262). Catalysed by 4-hydroxythreonine-4-phosphate dehydrogenase: pdxA.
(6) 3-Amino-2-oxopropyl phosphate => Pyridoxine phosphate. 3-Amino-2-oxopropyl phosphate + 1-Deoxy-D-xylulose 5-phosphate <=> Pyridoxine phosphate + Orthophosphate + 2 H2O (R05838, EC 2.6.99.2). Catalysed by pyridoxine 5-phosphate synthase: pdxJ (NLX84_18890).
(7) Pyridoxine phosphate => Pyridoxal phosphate. Pyridoxine phosphate + Oxygen <=> Hydrogen peroxide + Pyridoxal phosphate (R00278, EC 1.4.3.5). Catalysed by pyridoxamine 5'-phosphate oxidase: pdxH (NLX84_11325).

C1-unit interconversion, prokaryotes (module M00140, partly present)
(1) Tetrahydrofolate => 5,10-Methylenetetrahydrofolate. 5,10-Methylenetetrahydrofolate + Glycine + H2O <=> Tetrahydrofolate + L-Serine (R00945, EC 2.1.2.1). Catalysed by glycine hydroxymethyltransferase: NLX84_18760.
(2) 5,10-Methylenetetrahydrofolate <=> 5,10-Methenyltetrahydrofolate. 5,10-Methylenetetrahydrofolate + NADP+ <=> 5,10-Methenyltetrahydrofolate + NADPH (R01220, EC 1.5.1.5). Catalysed by methylenetetrahydrofolate dehydrogenase (NADP+) / methenyltetrahydrofolate cyclohydrolase: folD (NLX84_05590).
(3) 5,10-Methenyltetrahydrofolate <=> 10-Formyltetrahydrofolate. 5,10-Methenyltetrahydrofolate + H2O <=> 10-Formyltetrahydrofolate + H+ (R01655, EC 3.5.4.9). Catalysed by methylenetetrahydrofolate dehydrogenase (NADP+) / methenyltetrahydrofolate cyclohydrolase: folD.
(4) 10-Formyltetrahydrofolate => Tetrahydrofolate. Reaction R00943. No gene is listed for this step.

Adenine ribonucleotide biosynthesis, IMP => ADP,ATP (module M00049, partly present)
(1) IMP => N6-(1,2-Dicarboxyethyl)-AMP. Reaction R01135. No gene is listed for this step.
(2) N6-(1,2-Dicarboxyethyl)-AMP => AMP. Reaction R01083. No gene is listed for this step.
(3) AMP => ADP. ATP + AMP <=> 2 ADP (R00127, EC 2.7.4.3). Catalysed by adenylate kinase: adk (NLX84_05335).
(4) ADP => ATP. ATP + NDP <=> ADP + Nucleoside triphosphate (R00331, EC 2.7.4.6). Catalysed by nucleoside-diphosphate kinase: ndk.

Further reactions
  Cob(II)yrinate a,c diamide => Adenosyl cobyrinate a,c diamide. 2 ATP + 2 Cob(II)yrinate a,c diamide + [Reduced NADPH---hemoprotein reductase] <=> 2 Triphosphate + 2 Adenosyl cobyrinate a,c diamide + [Oxidized NADPH---hemoprotein reductase] (R12184, EC 2.5.1.17). Catalysed by cob(I)alamin adenosyltransferase: cobO (NLX84_13460).
  Coproporphyrin III => Fe-coproporphyrin III. Fe-coproporphyrin III + 2 H+ <=> Coproporphyrin III + Fe2+ (R11329, EC 4.99.1.9). Catalysed by protoporphyrin/coproporphyrin ferrochelatase: hemH.
  L-Tryptophan => L-Formylkynurenine. L-Tryptophan + Oxygen <=> L-Formylkynurenine (R00678, EC 1.13.11.11). Catalysed by tryptophan 2,3-dioxygenase: NLX84_05395, kynA (NLX84_15245).
  D-Fructose 6-phosphate => D-Mannose 6-phosphate. D-Mannose 6-phosphate <=> D-Fructose 6-phosphate (R00772, EC 5.3.1.8). Catalysed by mannose-6-phosphate isomerase: manA (NLX84_11535).
  Glycine => 5-Aminolevulinate. Succinyl-CoA + Glycine <=> 5-Aminolevulinate + CoA + CO2 (R00830, EC 2.3.1.37). Catalysed by 5-aminolevulinate synthase: hemA (NLX84_08980).
  D-Glucose 1-phosphate => UDP-glucose. UTP + D-Glucose 1-phosphate <=> Diphosphate + UDP-glucose (R00289, EC 2.7.7.9). Catalysed by UTP--glucose-1-phosphate uridylyltransferase: galU (NLX84_07840), galU (NLX84_13705).
  UDP-glucose => UDP-glucuronate. UDP-glucose + H2O + 2 NAD+ <=> UDP-glucuronate + 2 NADH + 2 H+ (R00286, EC 1.1.1.22). Catalysed by UDPglucose 6-dehydrogenase: NLX84_13700.
  L-Gulonate => L-Gulono-1,4-lactone. L-Gulono-1,4-lactone + H2O <=> L-Gulonate (R02933, EC 3.1.1.17). Catalysed by gluconolactonase: NLX84_20495.
  Thiamin monophosphate => Thiamine. Thiamin monophosphate + H2O <=> Thiamine + Orthophosphate (R02135, EC 3.1.3.1). Catalysed by alkaline phosphatase: phoA, NLX84_21740.
  8-Amino-7-(carboxyamino)nonanoate => Dethiobiotin. 8-Amino-7-(carboxyamino)nonanoate + ATP <=> Dethiobiotin + ADP + Orthophosphate (R12934, EC 6.3.3.3). Catalysed by dethiobiotin synthetase: bioD.
  Chorismate => 4-Amino-4-deoxychorismate. Chorismate + L-Glutamine <=> 4-Amino-4-deoxychorismate + L-Glutamate (R01716, EC 2.6.1.85). Catalysed by para-aminobenzoate synthetase component II: NLX84_23275; para-aminobenzoate synthetase component I: pabB (NLX84_14230).
  4-Amino-4-deoxychorismate => 4-Aminobenzoate. 4-Amino-4-deoxychorismate <=> 4-Aminobenzoate + Pyruvate (R05553, EC 4.1.3.38). Catalysed by 4-amino-4-deoxychorismate lyase: pabC (NLX84_09415).
  Phylloquinone => Phylloquinol. Phylloquinone + NADH + H+ <=> Phylloquinol + NAD+ (R03816, EC 1.6.5.2). Catalysed by NAD(P)H dehydrogenase (quinone): NLX84_04570; NAD(P)H dehydrogenase (quinone): NLX84_05655, wrbA (NLX84_08905).
  Heme => Heme O. Heme + H2O + trans,trans-Farnesyl diphosphate <=> Heme O + Diphosphate (R07411, EC 2.5.1.141). Catalysed by heme o synthase: cyoE (NLX84_05050).
  GTP => 7,8-Dihydroneopterin 3'-triphosphate. GTP + H2O <=> 7,8-Dihydroneopterin 3'-triphosphate + Formate (R00424, EC 3.5.4.16). Catalysed by GTP cyclohydrolase IA: folE; GTP cyclohydrolase IB: folE2.
  7,8-Dihydroneopterin 3'-triphosphate => 6-Pyruvoyltetrahydropterin. 7,8-Dihydroneopterin 3'-triphosphate <=> 6-Pyruvoyltetrahydropterin + Triphosphate (R04286, EC 4.2.3.12). Catalysed by 6-pyruvoyltetrahydropterin/6-carboxytetrahydropterin synthase: queD (NLX84_03700).
  4-Methyl-5-(2-phosphooxyethyl)thiazole + 4-Amino-5-hydroxymethyl-2-methylpyrimidine diphosphate => Thiamin monophosphate. 4-Amino-5-hydroxymethyl-2-methylpyrimidine diphosphate + 4-Methyl-5-(2-phosphooxyethyl)thiazole <=> Diphosphate + Thiamin monophosphate (R03223, EC 2.5.1.3). Catalysed by thiamine-phosphate pyrophosphorylase: thiE.
  Menaquinone => Menaquinol. Menaquinone + H+ + NADH <=> Menaquinol + NAD+ (R02964, EC 1.6.5.2). Catalysed by NAD(P)H dehydrogenase (quinone): NLX84_04570; NAD(P)H dehydrogenase (quinone): NLX84_05655, wrbA.
  NAD+ => NADP+. ATP + NAD+ <=> ADP + NADP+ (R00104, EC 2.7.1.23). Catalysed by NAD+ kinase: nadK (NLX84_18985).
  6-Hydroxymethyl-7,8-dihydropterin diphosphate => N-[(7,8-Dihydropterin-6-yl)methyl]-4-(beta-D-ribofuranosyl)aniline 5'-phosphate. 6-Hydroxymethyl-7,8-dihydropterin diphosphate + 4-(beta-D-Ribofuranosyl)aniline 5'-phosphate <=> N-[(7,8-Dihydropterin-6-yl)methyl]-4-(beta-D-ribofuranosyl)aniline 5'-phosphate + Diphosphate (R10339, EC 2.5.1.105). Catalysed by 7,8-dihydropterin-6-yl-methyl-4-(beta-D-ribofuranosyl)aminobenzene 5'-phosphate synthase: NLX84_24960.
  Dihydrofolate <=> Folate. Dihydrofolate + NAD+ <=> Folate + NADH + H+ (R02235, EC 1.5.1.3). Catalysed by dihydrofolate reductase: folA.
  Folate => Tetrahydrofolate. Tetrahydrofolate + 2 NAD+ <=> Folate + 2 NADH + 2 H+ (R00937, EC 1.5.1.3). Catalysed by dihydrofolate reductase: folA.
  Tetrahydrofolate <=> THF-L-glutamate. ATP + Tetrahydrofolate + L-Glutamate <=> ADP + Orthophosphate + THF-L-glutamate (R00942, EC 6.3.2.17). Catalysed by dihydrofolate synthase / folylpolyglutamate synthase: folC.
  Folate => Tetrahydrofolate. Tetrahydrofolate + 2 NADP+ <=> Folate + 2 NADPH + 2 H+ (R00940, EC 1.5.1.3). Catalysed by dihydrofolate reductase: folA.
  Dihydrofolate <=> Folate. Dihydrofolate + NADP+ <=> Folate + NADPH + H+ (R02236, EC 1.5.1.3). Catalysed by dihydrofolate reductase: folA.
  UDP-glucuronate <=> UDP-D-galacturonate (R01385, EC 5.1.3.6). Catalysed by UDP-glucuronate 4-epimerase: NLX84_13695.
  Thiamine => 5-(2-Hydroxyethyl)-4-methylthiazole + 4-Amino-5-hydroxymethyl-2-methylpyrimidine. Thiamine + H2O <=> 4-Amino-5-hydroxymethyl-2-methylpyrimidine + 5-(2-Hydroxyethyl)-4-methylthiazole + H+ (R02133, EC 3.5.99.2). Catalysed by thiaminase (transcriptional activator TenA): NLX84_15905.
  4-Amino-5-hydroxymethyl-2-methylpyrimidine => 4-Amino-2-methyl-5-(phosphooxymethyl)pyrimidine. ATP + 4-Amino-5-hydroxymethyl-2-methylpyrimidine <=> ADP + 4-Amino-2-methyl-5-(phosphooxymethyl)pyrimidine (R03471, EC 2.7.1.49). Catalysed by hydroxymethylpyrimidine/phosphomethylpyrimidine kinase: thiD.
  5-(2-Hydroxyethyl)-4-methylthiazole => 4-Methyl-5-(2-phosphooxyethyl)thiazole. ATP + 5-(2-Hydroxyethyl)-4-methylthiazole <=> ADP + 4-Methyl-5-(2-phosphooxyethyl)thiazole (R04448, EC 2.7.1.50). Catalysed by hydroxyethylthiazole kinase: thiM (NLX84_18490).
  Enzyme N6-(dihydrolipoyl)lysine <=> Enzyme N6-(lipoyl)lysine. Enzyme N6-(dihydrolipoyl)lysine + NAD+ <=> Enzyme N6-(lipoyl)lysine + NADH + H+ (R07618, EC 1.8.1.4). Catalysed by dihydrolipoyl dehydrogenase: lpdA (NLX84_20890), NLX84_24205.
  Pyridoxal <=> Pyridoxal phosphate. ATP + Pyridoxal <=> ADP + Pyridoxal phosphate (R00174, EC 2.7.1.35). Catalysed by pyridoxine kinase: pdxY (NLX84_11340), NLX84_12900.
  L-Methionine => S-Adenosyl-L-methionine. Orthophosphate + Diphosphate + S-Adenosyl-L-methionine <=> ATP + L-Methionine + H2O (R00177, EC 2.5.1.6). Catalysed by S-adenosylmethionine synthetase: metK (NLX84_20735).
  Nicotinamide => Nicotinate. Nicotinamide + H2O <=> Nicotinate + Ammonia (R01268, EC 3.5.1.19). Catalysed by nicotinamidase/pyrazinamidase: pncA (NLX84_13800).
  Nicotinate => Nicotinate D-ribonucleotide. Nicotinate D-ribonucleotide + Diphosphate + ADP + Orthophosphate <=> Nicotinate + 5-Phospho-alpha-D-ribose 1-diphosphate + ATP + H2O + H+ (R01724, EC 6.3.4.21). Catalysed by nicotinate phosphoribosyltransferase: pncB (NLX84_08630).
  Cob(I)alamin => Cobamide coenzyme. ATP + Cob(I)alamin <=> Triphosphate + Cobamide coenzyme (R01492, EC 2.5.1.17). Catalysed by cob(I)alamin adenosyltransferase: cobO.
  Pyridoxine <=> Pyridoxine phosphate. ATP + Pyridoxine <=> ADP + Pyridoxine phosphate (R01909, EC 2.7.1.35). Catalysed by pyridoxine kinase: pdxY, NLX84_12900.
  L-Cysteine => [Enzyme]-S-sulfanylcysteine. [Enzyme]-cysteine + L-Cysteine <=> [Enzyme]-S-sulfanylcysteine + L-Alanine (R07460, EC 2.8.1.7). Catalysed by cysteine desulfurase: iscS (NLX84_18720).
  Octanoic acid => [Lipoyl-carrier protein E2]-N6-octanoyl-L-lysine. ATP + Octanoic acid + Lipoyl-carrier protein E2 <=> [Lipoyl-carrier protein E2]-N6-octanoyl-L-lysine + AMP + Diphosphate (R12429, EC 6.3.1.20). Catalysed by lipoate---protein ligase: NLX84_11025.
  7,8-Dihydrobiopterin => Tetrahydrobiopterin. Tetrahydrobiopterin + NADP+ <=> 7,8-Dihydrobiopterin + NADPH + H+ (R11765, EC 1.5.1.3). Catalysed by dihydrofolate reductase: folA.
  THF-polyglutamate <=> THF-polyglutamate. ATP + THF-polyglutamate(n) + L-Glutamate <=> ADP + Orthophosphate + THF-polyglutamate(n+1) (R04241, EC 6.3.2.17). Catalysed by dihydrofolate synthase / folylpolyglutamate synthase: folC.

Other genes on the map
  NLX84_02040: SCP2 domain-containing protein [K24843]

Modules complete in this genome
  Riboflavin biosynthesis, plants and bacteria, GTP => riboflavin/FMN/FAD (M00125)
  Tetrahydrofolate biosynthesis, GTP => THF (M00126)
  Thiamine biosynthesis, prokaryotes, AIR (+ DXP/tyrosine) => TMP/TPP (M00127)
  De novo pyrimidine biosynthesis, glutamine (+ PRPP) => UMP (M00051)
  Pyrimidine ribonucleotide biosynthesis, UMP => UDP/UTP,CDP/CTP (M00052)
  NAD biosynthesis, aspartate => quinolinate => NAD (M00115)
  Ubiquinone biosynthesis, prokaryotes, chorismate (+ polyprenyl-PP) => ubiquinol (M00117)
  Glutathione biosynthesis, glutamate => glutathione (M00118)
  Pantothenate biosynthesis, valine/L-aspartate => pantothenate (M00119)
  Coenzyme A biosynthesis, pantothenate => CoA (M00120)
  Biotin biosynthesis, pimeloyl-ACP/CoA => biotin (M00123)
  Lipoic acid biosynthesis, plants and bacteria, octanoyl-ACP => dihydrolipoyl-E2/H (M00881)
  Molybdenum cofactor biosynthesis, GTP => molybdenum cofactor (M00880)
  Ubiquinone biosynthesis, O2-independent, prokaryotes, chorismate (+ polyprenyl-PP) => ubiquinol (M00989)
